One subsystem of Generated by homology with MetaCyc database (JunGeng/Microbiota-D3), a genome-scale metabolic model of Roseburia inulinivorans DSM 16841: 3 reactions and 3 genes.

1. tRNA-guanine transglycosylase, EC 2.4.2.29
   preQ1 + 16S rRNA guanine -> guanine + a 7-aminomethyl-7-deazaguanine at position 34 of a tRNA containing GUN anticodon  (system)
   Genes: WP_007887555.1
   Rhea 24105; KEGG R10209

2. tRNA preQ134 S-adenosylmethionine ribosyltransferase-isomerase, EC 2.4.99.17
   S-Adenosyl-L-methionine + a 7-aminomethyl-7-deazaguanine at position 34 of a tRNA containing GUN anticodon -> adenine + L-methionine + H+ + a tRNA epoxyqueuosine  (system)
   Genes: queA
   Rhea 32156

3. epoxyqueuosine reductase, EC 1.17.99.6
   A(H2) + a tRNA epoxyqueuosine -> an oxidized electron carrier + H2O + a queuosine34 in tRNA  (system)
   Genes: LK408_RS16675

Genes: LK408_RS16675, WP_007887555.1, queA

Subsystem: queuosine biosynthesis